# Degradation of aromatic compounds - Rhipicephalus microplus (southern cattle tick)
KEGG pathway rmp01220
Organism: Rhipicephalus microplus (southern cattle tick) (Eukaryotes > Animals > other Arthropods > Chelicerates)
Derived from the reference map by orthology, which does not show that the pathway is active here.
Class: Pathway map

[Reactions]
* epsilon-Caprolactone => 6-Hydroxyhexanoic acid. epsilon-Caprolactone + H2O <=> 6-Hydroxyhexanoic acid (R03751, EC 3.1.1.17). Catalysed by gluconolactonase: 119163167, 119163170, 119163171, 119163473, 119164860, 119165563.
* 1-Hydroxymethylnaphthalene => 1-Naphthaldehyde. 1-Hydroxymethylnaphthalene + NAD+ <=> 1-Naphthaldehyde + NADH + H+ (R06917, EC 1.1.1.1). Catalysed by S-(hydroxymethyl)glutathione dehydrogenase / alcohol dehydrogenase: Fdh (119161286), 119162091.
* (2-Naphthyl)methanol => 2-Naphthaldehyde. (2-Naphthyl)methanol + NAD+ <=> 2-Naphthaldehyde + NADH + H+ (R06927, EC 1.1.1.1). Catalysed by S-(hydroxymethyl)glutathione dehydrogenase / alcohol dehydrogenase: Fdh, 119162091.
